Galactose metabolism in Bacteroides uniformis ATCC 8492
Subsystem of Bacteroides uniformis ATCC 8492 (zimmmermann-kogadeeva-group/GEMsembler), a genome-scale metabolic model of Bacteroides uniformis ATCC 8492. It holds 7 reactions and 29 genes.

1. b-galactosidase (LACZ), EC 3.2.1.23
   H2O + Lactose => D-Galactose + D-glucose  (cytoplasm)
   Genes: (411479.1.peg.1223 and 411479.1.peg.1395) or 411479.1.peg.1289 or (411479.1.peg.2888 and 411479.1.peg.3904) or (411479.1.peg.2988 and 411479.1.peg.424) or (411479.1.peg.3060 and 411479.1.peg.3061 and 411479.1.peg.3062 and 411479.1.peg.3382 and 411479.1.peg.3385) or 411479.1.peg.3218 or 411479.1.peg.3232 or 411479.1.peg.328 or 411479.1.peg.3280 or (411479.1.peg.3287 and 411479.1.peg.3289 and 411479.1.peg.3290 and 411479.1.peg.578 and 411479.1.peg.682) or 411479.1.peg.3436 or 411479.1.peg.3912

2. Galactokinase (GALK), EC 2.7.1.6
   ATP + D-Galactose => ADP + (2R,3R,4S,5R,6R)-3,4,5-trihydroxy-6-(hydroxymethyl)oxan-2-yl phosphate + H+  (cytoplasm)
   Genes: 411479.10.peg.1528

3. Galactose-1-Phosphate Uridylyltransferase (GALT), EC 2.7.7.10, 2.7.7.64
   (2R,3R,4S,5R,6R)-3,4,5-trihydroxy-6-(hydroxymethyl)oxan-2-yl phosphate + H+ + UTP <=> Diphosphate + UDP-D-galactose(2-)  (cytoplasm)
   Genes: 411479.10.peg.2484

4. UDPglucose 4-Epimerase (UDPG4E), EC 5.1.3.2
   UDPglucose <=> UDP-D-galactose(2-)  (cytoplasm)
   Genes: 411479.10.peg.2346 or 411479.10.peg.2727 or 411479.10.peg.2745 or 411479.10.peg.2892

5. UDPglucose-Hexose-1-Phosphate Uridylyltransferase (UGLT), EC 2.7.7.12
   (2R,3R,4S,5R,6R)-3,4,5-trihydroxy-6-(hydroxymethyl)oxan-2-yl phosphate + UDPglucose <=> D-Glucose 1-phosphate + UDP-D-galactose(2-)  (cytoplasm)

6. UTP-glucose-1-phosphate uridylyltransferase (irreversible) (GALUi), EC 2.7.7.64, 2.7.7.9
   D-Glucose 1-phosphate + H+ + UTP => Diphosphate + UDPglucose  (cytoplasm)

7. Tagatose-bisphosphate aldolase (TGBPA), EC 4.1.2.40
   D-Tagatose 1,6-biphosphate <=> Dihydroxyacetone phosphate + Glyceraldehyde 3-phosphate  (cytoplasm)

Genes: 411479.10.peg.1528, 411479.10.peg.2484, 411479.1.peg.1223, 411479.1.peg.1395, 411479.1.peg.1289, 411479.1.peg.2888, 411479.1.peg.3904, 411479.1.peg.2988, 411479.1.peg.424, 411479.1.peg.3060, 411479.1.peg.3061, 411479.1.peg.3062, 411479.1.peg.3382, 411479.1.peg.3385, 411479.1.peg.3218, 411479.1.peg.3232, 411479.1.peg.328, 411479.1.peg.3280, 411479.1.peg.3287, 411479.1.peg.3289, 411479.1.peg.3290, 411479.1.peg.578, 411479.1.peg.682, 411479.1.peg.3436, 411479.1.peg.3912, 411479.10.peg.2346, 411479.10.peg.2727, 411479.10.peg.2745, 411479.10.peg.2892